Path2Models BMID000000141638: Purine metabolism
Organism: Lactococcus lactis subsp. cremoris (strain SK11)
77 reactions and 54 genes.
The model assigns no subsystems; reactions are grouped by the KEGG pathway of their KEGG reaction, so a group may be only a fragment of its pathway. Arrows are two-way because the pipeline did not curate directions.

- pyruvate + ATP <=> H(+) + ADP + phosphoenolpyruvate in the intracellular. ATP:pyruvate 2-O-phosphotransferase (EC 2.7.1.40), encoded by LACR_1456.
- H(+) + pyruvate + GTP <=> H(+) + GDP(2-) + phosphoenolpyruvate in the intracellular. GTP:pyruvate 2-O-phosphotransferase (EC 2.7.1.40), encoded by LACR_1456.
- thioredoxin + GDP(2-) <=> thioredoxin disulfide + H2O + dGDP in the intracellular. 2'-Deoxyguanosine 5'-diphosphate:oxidized-thioredoxin 2'-oxidoreductase (EC 1.17.4.1), encoded by LACR_1060 or LACR_1061.
- dGDP + ADP <=> ATP + dGMP(2-) in the intracellular. ATP:dGMP phosphotransferase (EC 2.7.4.12, 2.7.4.8), encoded by LACR_2158.
- H2O + dGMP(2-) <=> 2'-deoxyguanosine + phosphate in the intracellular. 2'-Deoxyguanosine 5'-monophosphate phosphohydrolase (EC 3.1.3.2, 3.1.3.31, 3.1.3.5, 3.1.3.6, 3.6.1.11), encoded by LACR_1194.
- guanine + 2-deoxy-alpha-D-ribose 1-phosphate(2-) <=> 2'-deoxyguanosine + phosphate in the intracellular. Deoxyguanosine:orthophosphate ribosyltransferase (EC 2.4.2.1, 2.4.2.4), encoded by LACR_1003.
- H(+) + dGMP(2-) + ADP <=> ATP + 2'-deoxyguanosine in the intracellular. ATP:deoxyguanosine 5'-phosphotransferase (EC 2.7.1.113, 2.7.1.74), encoded by LACR_1194.
- H2O + dGTP(3-) <=> H(+) + diphosphate(3-) + dGMP(2-) in the intracellular. 2'-Deoxyguanosine 5'-triphosphate diphosphohydrolase (EC 3.5.4.25, 3.6.1.-, 3.6.1.19, 3.6.1.23, 3.6.1.55, 3.6.1.56), encoded by LACR_1402.
- H2O + L-glutamine zwitterion + 5-phosphoribosyl diphosphate <=> diphosphate(3-) + 5-phosphonato-D-ribosylaminium(1-) + L-glutamate in the intracellular. 5-phosphoribosylamine:diphosphate phospho-alpha-D-ribosyltransferase (glutamate-amidating) (EC 2.4.2.14), encoded by LACR_1618.
- H2O + 5'-xanthylate(2-) + ATP + L-glutamine zwitterion <=> 2 H(+) + diphosphate(3-) + GMP(3-) + AMP + L-glutamate in the intracellular. Xanthosine-5'-phosphate:L-glutamine amido-ligase (AMP-forming) (EC 6.3.4.1, 6.3.5.2), encoded by LACR_1583.
- H2O + ATP + L-glutamine zwitterion + N(2)-formyl-N(1)-(5-phospho-D-ribosyl)glycinamide(2-) <=> H(+) + 2-(Formamido)-N1-(5-prime-phosphoribosyl)acetamidine + ADP + L-glutamate + phosphate in the intracellular. 5'-Phosphoribosylformylglycinamide:L-glutamine amido-ligase (ADP-forming) (EC 6.3.5.3), encoded by LACR_1619 or LACR_1620 or LACR_1621.
- H(+) + ATP + 2-(Formamido)-N1-(5-prime-phosphoribosyl)acetamidine <=> H(+) + 5-amino-1-(5-phosphonato-D-ribosyl)imidazol-3-ium + ADP + phosphate in the intracellular. 2-(Formamido)-N1-(5-phosphoribosyl)acetamidine cyclo-ligase (ADP-forming) (EC 6.3.3.1), encoded by LACR_1611.
- 2 H(+) + 5-carboxylatoamino-1-(5-O-phosphonato-D-ribosyl)imidazole(3-) + ADP + phosphate <=> ATP + 5-amino-1-(5-phosphonato-D-ribosyl)imidazol-3-ium + bicarbonate in the intracellular. 5-amino-1-(5-phospho-D-ribosyl)imidazole:carbon-dioxide ligase (ADP-forming) (EC 6.3.4.18), encoded by LACR_1598.
- 2 H(+) + GMP(3-) + NADPH <=> IMP(2-) + NH4(+) + NADP(+) in the intracellular. inosine-5'-phosphate:NADP+ oxidoreductase (aminating) (EC 1.6.6.8, 1.7.1.7), encoded by LACR_1256.
- H(+) + IMP(2-) + L-aspartate(1-) + GTP <=> 2 H(+) + GDP(2-) + N(6)-(1,2-dicarboxylatoethyl)-AMP(4-) + phosphate in the intracellular. IMP:L-aspartate ligase (GDP-forming) (EC 6.3.4.4), encoded by LACR_2207.
- AMP + fumarate(2-) <=> N(6)-(1,2-dicarboxylatoethyl)-AMP(4-) in the intracellular. N6-(1,2-dicarboxyethyl)AMP AMP-lyase (fumarate-forming) (EC 4.3.2.2), encoded by LACR_1804.
- H(+) + GMP(3-) + ATP <=> GDP(2-) + ADP in the intracellular. ATP:GMP phosphotransferase (EC 2.7.4.8), encoded by LACR_2158.
- A 3'-phosphopolynucleotide + phosphate <=> GDP(2-) + A 3'-phosphopolynucleotide in the intracellular. polyribonucleotide:phosphate guanylyltransferase (EC 2.7.7.8), encoded by LACR_2047.
- A 3'-phosphopolynucleotide + phosphate <=> A 3'-phosphopolynucleotide + ADP in the intracellular. polyribonucleotide:phosphate adenylyltransferase (EC 2.7.7.8), encoded by LACR_2047.
- ATP + A 3'-phosphopolynucleotide <=> diphosphate(3-) + A 3'-phosphopolynucleotide in the intracellular. ATP:polynucleotide adenylyltransferase (EC 2.7.7.19, 2.7.7.48, 2.7.7.6), encoded by LACR_0658 or LACR_1980 or LACR_1981 or LACR_2157 or LACR_2375.
- A 3'-phosphopolynucleotide + GTP <=> diphosphate(3-) + A 3'-phosphopolynucleotide in the intracellular. GTP:RNA guanylyltransferase (DNA-directed) (EC 2.7.7.48, 2.7.7.6), encoded by LACR_0658 or LACR_1980 or LACR_1981 or LACR_2157 or LACR_2375.
- diphosphate(3-) + DNA <=> dATP + DNA in the intracellular. Deoxyadenosine 5'-triphosphate:DNA deoxynucleotidyltransferase (DNA-directed) (EC 2.7.7.7), encoded by LACR_0002 or LACR_0446 or LACR_0519 or LACR_1068 or LACR_1819 or LACR_2429 or LACR_2445 or LACR_2506.
- thioredoxin + ATP <=> thioredoxin disulfide + H2O + dATP in the intracellular. 2'-Deoxyadenosine 5'-triphosphate:oxydized-thioredoxin 2'-oxidoreductase (EC 1.17.4.2), encoded by LACR_0277.
- pyruvate + dATP <=> H(+) + dADP + phosphoenolpyruvate in the intracellular. dATP:pyruvate 2-O-phosphotransferase (EC 2.7.1.40), encoded by LACR_1456.
- thioredoxin + ADP <=> thioredoxin disulfide + H2O + dADP in the intracellular. 2'-Deoxyadenosine 5'-diphosphate:oxidized-thioredoxin 2'-oxidoreductase (EC 1.17.4.1), encoded by LACR_1060 or LACR_1061.
- dADP + ADP <=> ATP + dAMP in the intracellular. ATP:dAMP phosphotransferase (EC 2.7.4.11, 2.7.4.3), encoded by LACR_2380.
- H2O + dAMP <=> 2'-deoxyadenosine + phosphate in the intracellular. 2'-Deoxyadenosine 5'-monophosphate phosphohydrolase (EC 3.1.3.5), encoded by LACR_1194.
- H(+) + H2O + 2'-deoxyadenosine <=> NH4(+) + 2'-deoxyinosine in the intracellular. Deoxyadenosine aminohydrolase (EC 3.5.4.17, 3.5.4.4), encoded by LACR_0321.
- hypoxanthine + 2-deoxy-alpha-D-ribose 1-phosphate(2-) <=> phosphate + 2'-deoxyinosine in the intracellular. Deoxyinosine:orthophosphate ribosyltransferase (EC 2.4.2.1, 2.4.2.4), encoded by LACR_1003.
- H(+) + H2O + adenosine <=> NH4(+) + inosine in the intracellular. Adenosine aminohydrolase (EC 3.5.4.4), encoded by LACR_0321.
- inosine + phosphate <=> IMP(2-) + H2O in the intracellular. Inosine 5'-monophosphate phosphohydrolase (EC 3.1.3.1, 3.1.3.31, 3.1.3.5), encoded by LACR_1194.
- H(+) + NADH(2-) + 5'-xanthylate(2-) <=> IMP(2-) + H2O + NAD(+) in the intracellular. IMP:NAD+ oxidoreductase (EC 1.1.1.205), encoded by LACR_0225.
- hypoxanthine + 5-phosphoribosyl diphosphate <=> diphosphate(3-) + IMP(2-) in the intracellular. IMP:diphosphate phospho-D-ribosyltransferase (EC 2.4.2.8), encoded by LACR_0017 or LACR_1606.
- H2O + ITP(3-) <=> H(+) + diphosphate(3-) + IMP(2-) in the intracellular. Inosine 5'-triphosphate pyrophosphohydrolase (EC 3.6.1.-, 3.6.1.19, 3.6.1.8), encoded by LACR_1402.
- IMP(2-) + H2O <=> 5-formamido-1-(5-phospho-D-ribosyl)imidazole-4-carboxamide(2-) in the intracellular. IMP 1,2-hydrolase (decyclizing) (EC 2.1.2.3, 3.5.4.10), encoded by LACR_1605.
- 10-formyltetrahydrofolate(2-) + 5-amino-1-(5-phospho-D-ribosyl)imidazole-4-carboxamide(2-) <=> 5-formamido-1-(5-phospho-D-ribosyl)imidazole-4-carboxamide(2-) + (6S)-5,6,7,8-tetrahydrofolate in the intracellular. 10-Formyltetrahydrofolate:5'-phosphoribosyl-5-amino-4-imidazolecarboxamide formyltransferase (EC 2.1.2.3), encoded by LACR_1605 or LACR_1007 or LACR_1610.
- ATP + 5-amino-1-(5-phospho-D-ribosyl)imidazole-4-carboxamide(2-) + formate <=> 5-formamido-1-(5-phospho-D-ribosyl)imidazole-4-carboxamide(2-) + ADP + phosphate in the intracellular. 5-formaminoimidazole-4-carboxamide-1-beta-D-ribofuranosyl 5'-monophosphate synthetase (EC 6.3.4.-), encoded by LACR_1605.
- H(+) + N(2)-formyl-N(1)-(5-phospho-D-ribosyl)glycinamide(2-) + (6S)-5,6,7,8-tetrahydrofolate <=> 10-formyltetrahydrofolate(2-) + N(1)-(5-phospho-D-ribosyl)glycinamide(1-) in the intracellular. 10-Formyltetrahydrofolate:5'-phosphoribosylglycinamide formyltransferase (EC 2.1.2.2), encoded by LACR_1610 or LACR_1007 or LACR_1605.
- H(+) + N(1)-(5-phospho-D-ribosyl)glycinamide(1-) + ADP + phosphate <=> glycine + ATP + 5-phosphonato-D-ribosylaminium(1-) in the intracellular. 5-Phospho-D-ribosylamine:glycine ligase (ADP-forming) (EC 6.3.4.13), encoded by LACR_1601.
- hypoxanthine + D-ribose 5-phosphate <=> IMP(2-) + H2O in the intracellular. 5'-Inosinate phosphoribohydrolase (EC 3.2.2.12), encoded by LACR_0017 or LACR_1606.
- adenine + 5-phosphoribosyl diphosphate <=> diphosphate(3-) + AMP in the intracellular. AMP:diphosphate phospho-D-ribosyltransferase (EC 2.4.2.7, 2.4.2.8), encoded by LACR_0657.
- 2 H(+) + diphosphate(3-) + GMP(3-) + AMP <=> NH4(+) + 5'-xanthylate(2-) + ATP in the intracellular. Xanthosine-5'-phosphate:ammonia ligase (AMP-forming) (EC 6.3.4.1, 6.3.5.2), encoded by LACR_1583.
- 2 H(+) + carbamoyl phosphate(2-) + ADP <=> CO(2) + NH4(+) + ATP in the intracellular. ATP:carbamate phosphotransferase (EC 2.7.2.2), encoded by LACR_2318 or LACR_2319.
- 9H-xanthine + 5-phosphoribosyl diphosphate <=> diphosphate(3-) + 5'-xanthylate(2-) in the intracellular. XMP:pyrophosphate phosphoribosyltransferase (EC 2.4.2.22, 2.4.2.8), encoded by LACR_0017 or LACR_1606 or LACR_1265.
- guanine + 5-phosphoribosyl diphosphate <=> diphosphate(3-) + GMP(3-) in the intracellular. GMP:diphosphate 5-phospho-alpha-D-ribosyltransferase (EC 2.4.2.22, 2.4.2.7, 2.4.2.8), encoded by LACR_0017 or LACR_1606 or LACR_1265 or LACR_0657.
- guanosine + phosphate <=> GMP(3-) + H2O in the intracellular. Guanosine 5'-monophosphate phosphohydrolase (EC 3.1.3.1, 3.1.3.2, 3.1.3.25, 3.1.3.31, 3.1.3.5, 3.1.3.6, 3.6.1.11), encoded by LACR_1194.
- H2O + GTP <=> H(+) + diphosphate(3-) + GMP(3-) in the intracellular. GTP diphosphohydrolase (diphosphate-forming) (EC 3.5.4.25, 3.6.1.19, 3.6.1.55, 3.6.1.8, 3.6.1.9), encoded by LACR_1402.
- diphosphate(3-) + DNA <=> dGTP(3-) + DNA in the intracellular. Deoxyguanosine 5'-triphosphate:DNA deoxynucleotidyltransferase (DNA-directed) (EC 2.7.7.7), encoded by LACR_0002 or LACR_0446 or LACR_0519 or LACR_1068 or LACR_1819 or LACR_2429 or LACR_2445 or LACR_2506.
- thioredoxin + GTP <=> thioredoxin disulfide + H2O + dGTP(3-) in the intracellular. 2'-Deoxyguanosine 5'-triphosphate:oxydized-thioredoxin 2'-oxidoreductase (EC 1.17.4.2), encoded by LACR_0277.
- pyruvate + dGTP(3-) <=> H(+) + dGDP + phosphoenolpyruvate in the intracellular. dGTP:pyruvate 2-O-phosphotransferase (EC 2.7.1.40), encoded by LACR_1456.
- H(+) + ATP + dGDP <=> dGTP(3-) + ADP in the intracellular. ATP:dGDP phosphotransferase (EC 2.7.4.6), encoded by LACR_1456.
- H(+) + diphosphate(3-) + 5'-xanthylate(2-) <=> XTP(3-) + H2O in the intracellular. XTP pyrophosphohydrolase (EC 3.6.1.-, 3.6.1.19), encoded by LACR_1402.
- dITP + H2O <=> H(+) + diphosphate(3-) + dIMP in the intracellular. 2'-Deoxyinosine-5'-triphosphate pyrophosphohydrolase (EC 3.6.1.-, 3.6.1.19), encoded by LACR_1402.
- 5-phosphoribosyl diphosphate + 5-amino-4-imidazolecarboxyamide <=> diphosphate(3-) + 5-amino-1-(5-phospho-D-ribosyl)imidazole-4-carboxamide(2-) in the intracellular. 1-(5'-Phosphoribosyl)-5-amino-4-imidazolecarboxamide:pyrophosphate phosphoribosyltransferase (EC 2.4.2.7), encoded by LACR_0657.
- (2S)-2-[5-amino-1-(5-O-phosphonato-beta-D-ribosyl)imidazole-4-carboxamido]succinate <=> 5-amino-1-(5-phospho-D-ribosyl)imidazole-4-carboxamide(2-) + fumarate(2-) in the intracellular. 1-(5'-Phosphoribosyl)-5-amino-4-(N-succinocarboxamide)-imidazole AMP-lyase (EC 4.3.2.2), encoded by LACR_1804.
- H2O + 5'-xanthylate(2-) <=> xanthosine + phosphate in the intracellular. Xanthosine 5'-phosphate phosphohydrolase (EC 3.1.3.5), encoded by LACR_1194.
- 9H-xanthine + alpha-D-ribose 1-phosphate(2-) <=> xanthosine + phosphate in the intracellular. Xanthosine:orthophosphate ribosyltransferase (EC 2.4.2.-, 2.4.2.1), encoded by LACR_1003.
- hypoxanthine + alpha-D-ribose 1-phosphate(2-) <=> inosine + phosphate in the intracellular. inosine:phosphate alpha-D-ribosyltransferase (EC 2.4.2.1, 2.4.2.15, 2.4.2.44), encoded by LACR_1003.
- adenine + 2-deoxy-alpha-D-ribose 1-phosphate(2-) <=> 2'-deoxyadenosine + phosphate in the intracellular. Deoxyadenosine:orthophosphate ribosyltransferase (EC 2.4.2.1, 2.4.2.4), encoded by LACR_1003.
- H(+) + dAMP + ADP <=> ATP + 2'-deoxyadenosine in the intracellular. ATP:deoxyadenosine 5'-phosphotransferase (EC 2.7.1.74, 2.7.1.76), encoded by LACR_1194.
- ATP + dADP <=> dATP + ADP in the intracellular. ATP:dADP phosphotransferase (EC 2.7.4.6), encoded by LACR_1456.
- H(+) + GTP + ADP <=> ATP + GDP(2-) in the intracellular. ATP:GDP phosphotransferase (EC 2.7.4.6, 2.7.4.8), encoded by LACR_1456.
- H(+) + AMP + 5-phosphoribosyl diphosphate <=> ATP + D-ribose 5-phosphate in the intracellular. ATP:D-ribose-5-phosphate diphosphotransferase (EC 2.7.6.1), encoded by LACR_0873 or LACR_2049.
- alpha-D-ribose 1-phosphate(2-) <=> D-ribose 5-phosphate in the intracellular. D-Ribose 1,5-phosphomutase (EC 5.4.2.2, 5.4.2.7), encoded by LACR_1001.
- H2O + ADP-D-ribose <=> 2 H(+) + AMP + D-ribose 5-phosphate in the intracellular. ADP-ribose ribophosphohydrolase (EC 3.6.1.-, 3.6.1.13, 3.6.1.21, 3.6.1.53), encoded by LACR_2078.
- H(+) + (2S)-2-[5-amino-1-(5-O-phosphonato-beta-D-ribosyl)imidazole-4-carboxamido]succinate + ADP + phosphate <=> ATP + L-aspartate(1-) + 5-amino-1-(5-phosphonato-D-ribosyl)imidazole-4-carboxylate in the intracellular. 1-(5-Phosphoribosyl)-5-amino-4-carboxyimidazole:L-aspartate ligase (ADP-forming) (EC 6.3.2.6), encoded by LACR_1622.
- 5-amino-1-(5-phosphonato-D-ribosyl)imidazole-4-carboxylate <=> 5-carboxylatoamino-1-(5-O-phosphonato-D-ribosyl)imidazole(3-) in the intracellular. 5-carboxyamino-1-(5-phospho-D-ribosyl)imidazole carboxymutase (EC 5.4.99.18), encoded by LACR_1599.
- AMP + ATP <=> 2 ADP in the intracellular. ATP:AMP phosphotransferase (EC 2.7.4.3), encoded by LACR_2380.
- H(+) + AMP + guanosine 3'-diphosphate 5'-triphosphate <=> ATP + GTP in the intracellular. ATP:GTP 3'-diphosphotransferase (EC 2.7.6.5), encoded by LACR_0092 or LACR_0408.
- H2O + 2',3'-cyclic GMP <=> H(+) + 3'-GMP in the intracellular. 2',3'-Cyclic GMP 3'-nucleotidohydrolase (EC 3.1.4.16), encoded by LACR_0338.
- H2O + 2',3'-cyclic AMP <=> H(+) + 3'-AMP in the intracellular. 2',3'-Cyclic AMP 3'-nucleotidohydrolase (EC 3.1.4.16), encoded by LACR_0338.
- ATP + ADP <=> ATP + ADP in the intracellular. ATP:ADP phosphatransferase (EC 2.4.2.12, 2.7.4.6, 3.6.4.10), encoded by LACR_1456.
- H(+) + AMP + ADP <=> adenosine + ATP in the intracellular. ATP:adenosine 5'-phosphotransferase (EC 2.7.1.20, 2.7.1.74), encoded by LACR_1194.
- adenosine + phosphate <=> AMP + H2O in the intracellular. Adenosine 5'-monophosphate phosphohydrolase (EC 3.1.3.1, 3.1.3.2, 3.1.3.31, 3.1.3.5, 3.1.3.6, 3.6.1.11, 3.6.1.5, 3.6.1.9), encoded by LACR_1194.
- adenosine + phosphate <=> adenine + alpha-D-ribose 1-phosphate(2-) in the intracellular. Adenosine:phosphate alpha-D-ribosyltransferase (EC 2.4.2.1, 2.4.2.28), encoded by LACR_1003.
- H2O + adenosine <=> adenine + beta-D-ribose in the intracellular. Adenosine ribohydrolase (EC 3.2.2.1, 3.2.2.7, 3.2.2.8), encoded by LACR_1003.
- guanine + alpha-D-ribose 1-phosphate(2-) <=> guanosine + phosphate in the intracellular. guanosine:phosphate alpha-D-ribosyltransferase (EC 2.4.2.1, 2.4.2.15), encoded by LACR_1003.